3-chlorotoluene degradation II in Nostoc punctiforme
Subsystem of Nostoc-punctiforme (paromita98/RECONSTRUCTION-OF-GENOME-SCALE-METABOLIC-MODEL), a genome-scale metabolic model of Nostoc punctiforme. It holds 14 reactions and 4 genes.

reaction | equation | compartment | EC | gene rule | PMID
4-hydroxybenzaldehyde:NAD+ oxidoreductase | H2O + NAD + p-Hydroxybenzaldehyde ⇌ 2 H+ + NADH + 4-Hydroxybenzoate | cytosol | 1.2.1.28 | NC_010628_1_1438448_1439881 | -
Aromatic alcohol:NAD+ oxidoreductase | NAD + Phenylcarbinol ⇌ H+ + NADH + Benzaldehyde | cytosol | 1.1.1.90 | - | -
Benzaldehyde:NAD+ oxidoreductase | H2O + NAD + Benzaldehyde ⇌ 2 H+ + NADH + Benzoate | cytosol | 1.2.1.28 | NC_010628_1_1438448_1439881 or NC_010628_1_5750450_5749086 | -
cyclohexanol:NAD+ oxidoreductase | H+ + NADH + Cyclohexanone ⇌ NAD + Hexalin | cytosol | 1.1.1.90 | - | -
Phenylethylalcohol:NAD+ oxidoreductase | NAD + 2-phenylethanol ⇌ H+ + NADH + alpha-Tolualdehyde | cytosol | 1.1.1.1 | NC_010628_1_7714506_7713340 | -
4-Hydroxyphenylethanol:NAD+ oxidoreductase | NAD + Tyrosol ⇌ H+ + NADH + 4-Hydroxyphenylacetaldehyde | cytosol | 1.1.1.1 | NC_010628_1_7714506_7713340 | -
p-Cumic alcohol:NAD+ oxidoreductase | NAD + p-Cumic alcohol ⇌ H+ + NADH + Cuminaldehyde | cytosol | 1.1.1.90 | - | -
4-Methylbenzyl alcohol:NAD+ oxidoreductase | NAD + 4-Tolylcarbinol ⇌ H+ + NADH + p-Tolualdehyde | cytosol | 1.1.1.90 | - | -
p-Methylbenzaldehyde:NADP+ oxidoreductase | H2O + NADP + p-Tolualdehyde ⇌ 2 H+ + NADPH + Toluate | cytosol | 1.2.1.7 | NC_010628_1_1438448_1439881 or NC_010628_1_5750450_5749086 or NC_010628_1_981436_982713 | -
Benzyl alcohol dehydrogenase | NAD + 3-methylbenzylalcohol ⇌ H+ + NADH + m-Tolualdehyde | cytosol | 1.1.1.90 | - | -
rxn03935 | H2O + NADP + m-Tolualdehyde ⇌ 2 H+ + NADPH + m-toluate | cytosol | 1.2.1.7 | NC_010628_1_1438448_1439881 or NC_010628_1_5750450_5749086 or NC_010628_1_981436_982713 | -
rxn03650 | NAD + 2-Methylbenzyl alcohol ⇌ H+ + NADH + o-Tolualdehyde | cytosol | 1.1.1.90 | - | -
rxn03934 | H2O + NADP + o-Tolualdehyde ⇌ 2 H+ + NADPH + o-Toluate | cytosol | 1.2.1.7 | NC_010628_1_1438448_1439881 or NC_010628_1_5750450_5749086 or NC_010628_1_981436_982713 | -
3-hydroxybenzaldehyde:NAD+ oxidoreductase | H2O + NAD + 3-Hydroxybenzaldehyde ⇌ 2 H+ + NADH + 3-Hydroxybenzoate | cytosol | 1.2.1.28 | NC_010628_1_1438448_1439881 | -

Genes: NC_010628_1_1438448_1439881, NC_010628_1_5750450_5749086, NC_010628_1_7714506_7713340, NC_010628_1_981436_982713